Organism: Mus musculus
Category: Metabolic

Description:
A triglyceride (TG, triacylglycerol, TAG, or triacylglyceride) is an ester derived from glycerol and three fatty acids. Triglycerides are the main constituents of body fat in humans and other animals, as well as vegetable fat. They are also present in the blood to enable the bidirectional transference of adipose fat and blood glucose from the liver, and are a major component of human skin oils (Wikipedia). De novo biosynthesis of triglycerides is also known as the phosphatidic acid pathway, and it is mainly associated with the liver and adipose tissue. All membrane-localized enzymes are coloured dark green in the image. First, dihydroxyacetone phosphate (or glycerone phosphate) from glycolysis is used by the cytosolic enzyme glycerol-3-phosphate dehydrogenase [NAD(+)] to synthesize sn-glycerol 3-phosphate. Second, the mitochondrial outer membrane enzyme glycerol-3-phosphate acyltransferase esterifies an acyl-group to the sn-1 position of sn-glycerol 3-phosphate to form 1-acyl-sn-glycerol 3-phosphate (lysophosphatidic acid or LPA). The next three steps are localized to the endoplasmic reticulum membrane. The enzyme 1-acyl-sn-glycerol-3-phosphate acyltransferase converts LPA into phosphatidic acid (1,2-diacyl-sn-glycerol 3-phosphate) by esterifying an acyl-group to the sn-2 position of the glycerol backbone. Next, magnesium-dependent phosphatidate phosphatase catalyzes the conversion of phosphatidic acid into diacylglycerol. Last, the enzyme diacylglycerol O-acyltransferase synthesizes triacylglycerol from diacylglycerol and a fatty acyl-CoA.

Steps:
1. NADH + Dihydroxyacetone phosphate + Hydrogen Ion => NAD + Glycerol 3-phosphate; catalysed by Glycerol-3-phosphate dehydrogenase [NAD(+)], cytoplasmic (Gpd1)
2. Pentadecanoyl-CoA + Glycerol 3-phosphate => Coenzyme A + LPA(15:0/0:0); catalysed by Glycerol-3-phosphate acyltransferase 1, mitochondrial (Gpam)
3. Transport: LPA(15:0/0:0) [Mitochondrial Outer Membrane] => LPA(15:0/0:0) [Endoplasmic Reticulum Membrane]
4. Eicosanoyl-CoA + LPA(15:0/0:0) => Coenzyme A + PA(15:0/20:0); catalysed by 1-acyl-sn-glycerol-3-phosphate acyltransferase beta (Agpat2)
5. Water + PA(15:0/20:0) => Phosphate + DG(15:0/20:0/0:0); catalysed by Phosphatidate phosphatase LPIN1 (Lpin1)
6. Adrenoyl-CoA + DG(15:0/20:0/0:0) => Coenzyme A + TG(15:0/20:0/22:4(7Z,10Z,13Z,16Z)); catalysed by Diacylglycerol O-acyltransferase 1 (Dgat1)

Linked pathways:
Glycolysis via Dihydroxyacetone phosphate

Proteins:
Diacylglycerol O-acyltransferase 1 (Dgat1, Q9Z2A7); Glycerol-3-phosphate acyltransferase 1, mitochondrial (Gpam, Q61586); Phosphatidate phosphatase LPIN1 (Lpin1, Q91ZP3); 1-acyl-sn-glycerol-3-phosphate acyltransferase beta (Agpat2, Q8K3K7); Glycerol-3-phosphate dehydrogenase [NAD(+)], cytoplasmic (Gpd1, P13707)

Metabolites:
Adrenoyl-CoA; Coenzyme A; DG(15:0/20:0/0:0); Dihydroxyacetone phosphate; Eicosanoyl-CoA; Glycerol 3-phosphate; Hydrogen Ion; LPA(15:0/0:0); NAD; NADH; PA(15:0/20:0); Pentadecanoyl-CoA; Phosphate; TG(15:0/20:0/22:4(7Z,10Z,13Z,16Z)); Water

Pathway: De Novo Triacylglycerol Biosynthesis TG(15:0/20:0/22:4(7Z,10Z,13Z,16Z)) (SMP0064980, PW065990)